RNA degradation - Ectopseudomonas mendocina NK-01
KEGG pathway pmk03018
Organism: Ectopseudomonas mendocina NK-01 (Prokaryotes > Bacteria > other Gammaproteobacteria > Ectopseudomonas)
The steps and any description are KEGG's general ones. This genome's genes are matched to them by orthology.
Class: Genetic Information Processing > Folding, sorting and degradation

Genes:
- MDS_4550: dinucleoside polyphosphate hydrolase [K08311; EC 3.6.1.-]
- MDS_1673: RNAse E [K08300; EC 3.1.26.12]
- MDS_3831: ATP-dependent RNA helicase RhlB [K03732; EC 5.6.2.7]
- MDS_3310: phosphopyruvate hydratase [K01689; EC 4.2.1.11]
- MDS_3909: polynucleotide phosphorylase/polyadenylase [K00962; EC 2.7.7.8]
- MDS_0475: DEAD/DEAH box helicase domain-containing protein [K11927; EC 5.6.2.7]
- MDS_4045: DEAD/DEAH box helicase domain-containing protein [K11927; EC 5.6.2.7]
- MDS_0718: RNAse R [K12573; EC 3.1.13.1]
- MDS_2578: DEAD/DEAH box helicase domain-containing protein [K05592; EC 5.6.2.7]
- MDS_0428: ATP-dependent DNA helicase RecQ [K03654; EC 5.6.2.4]
- MDS_3039: ATP-dependent DNA helicase RecQ [K03654; EC 5.6.2.4]
- MDS_0369: transcription termination factor Rho [K03628]
- MDS_3929: molecular chaperone DnaK [K04043]
- MDS_3990: chaperonin GroEL [K04077; EC 5.6.1.7]
- MDS_0709: RNA-binding protein Hfq [K03666]
- MDS_0360: polyphosphate kinase [K00937; EC 2.7.4.1]
- MDS_3894: poly(A) polymerase [K00970; EC 2.7.7.19]
